Phosphatidylcholine Biosynthesis PC(20:4(8Z,11Z,14Z,17Z)/18:2(9Z,12Z)) (SMP0150290, PW151959)

Organism: Bos taurus
Category: Metabolite Pathway / Metabolic
Propagated by homology from SMP0014745

Summary
Phosphatidylcholines (PC) are a class of phospholipids that incorporate a phosphocholine headgroup into a diacylglycerol backbone. They are the most abundant phospholipid in eukaryotic cell membranes and has both structural and signalling roles. In eukaryotes, there exist two phosphatidylcholine biosynthesis pathways: the Kennedy pathway and the methylation pathway. The Kennedy pathway begins with the direct phosphorylation of free choline into phosphocholine followed by conversion into CDP-choline and subsequently phosphatidylcholine. It is the major synthesis route in animals. The methylation pathway involves the 3 successive methylations of phosphatidylethanolamine to form phosphatidylcholine. The first reaction of the Kennedy pathway involves the cytosol-localized enzyme choline/ethanolamine kinase catalyzing the conversion of choline into phosphocholine. Second, choline-phosphate cytidylyltransferase, localized to the endoplasmic reticulum membrane, catalyzes the conversion of phosphocholine to CDP-choline. Last, choline/ethanolaminephosphotransferase catalyzes phosphatidylcholine biosynthesis from CDP-choline. It requires either magnesium or manganese ions as cofactors. A parallel Kennedy pathway forms phosphatidylethanolamine from ethanolamine - the only difference being a different enzyme, ethanolamine-phosphate cytidylyltransferase, catalyzing the second step. Phosphatidylethanolamine is also synthesized from phosphatidylserine in the mitochondrial membrane by phosphatidylserine decarboxylase. Phosphatidylethanolamine funnels into the methylation pathway in which phosphatidylethanolamine N-methyltransferase (PEMT) then catalyzes three sequential N-methylation steps to convert phosphatidylethanolamine to phosphatidylcholine. PEMT uses S-adenosyl-L-methionine as a methyl donor.

Reactions among these elements
1. Ethanolamine + Adenosine triphosphate => O-Phosphoethanolamine + Adenosine diphosphate + Hydrogen Ion; catalysed by Choline/ethanolamine kinase
2. Cytidine triphosphate + O-Phosphoethanolamine => Pyrophosphate + CDP-ethanolamine; catalysed by Ethanolamine-phosphate cytidylyltransferase (PCYT2)
3. CDP-ethanolamine + DG(20:4(8Z,11Z,14Z,17Z)/18:2(9Z,12Z)/0:0) => Cytidine monophosphate + PE(20:4(8Z,11Z,14Z,17Z)/18:2(9Z,12Z)); catalysed by Choline/ethanolaminephosphotransferase
4. S-Adenosylmethionine + PE(20:4(8Z,11Z,14Z,17Z)/18:2(9Z,12Z)) => S-Adenosylhomocysteine + PE-NMe(20:4(8Z,11Z,14Z,17Z)/18:2(9Z,12Z)); catalysed by Phosphatidylethanolamine N-methyltransferase
5. PE-NMe(20:4(8Z,11Z,14Z,17Z)/18:2(9Z,12Z)) + S-Adenosylmethionine => PE-NMe2(20:4(8Z,11Z,14Z,17Z)/18:2(9Z,12Z)) + S-Adenosylhomocysteine; catalysed by Phosphatidylethanolamine N-methyltransferase
6. S-Adenosylmethionine + PE-NMe2(20:4(8Z,11Z,14Z,17Z)/18:2(9Z,12Z)) => S-Adenosylhomocysteine + PC(20:4(8Z,11Z,14Z,17Z)/18:2(9Z,12Z)); catalysed by Phosphatidylethanolamine N-methyltransferase
7. Choline + Adenosine triphosphate => Phosphorylcholine + Adenosine diphosphate; catalysed by Choline/ethanolamine kinase
8. Phosphorylcholine + Cytidine triphosphate + Hydrogen Ion => CDP-Choline + Pyrophosphate; catalysed by Choline-phosphate cytidylyltransferase (PCYT2)
9. CDP-Choline + DG(20:4(8Z,11Z,14Z,17Z)/18:2(9Z,12Z)/0:0) => Cytidine monophosphate + Hydrogen Ion + PC(20:4(8Z,11Z,14Z,17Z)/18:2(9Z,12Z)); catalysed by Choline/ethanolaminephosphotransferase
10. Phosphorylcholine => CDP-Choline; catalysed by Choline-phosphate cytidylyltransferase A (PCYT2)
11. PS(20:4(8Z,11Z,14Z,17Z)/18:2(9Z,12Z)) => PE(20:4(8Z,11Z,14Z,17Z)/18:2(9Z,12Z)) + Carbon dioxide; catalysed by Phosphatidylserine decarboxylase

Proteins
Ethanolamine-phosphate cytidylyltransferase (PCYT2, Q5EA75); Phosphatidylethanolamine N-methyltransferase (PEMT, Q7YRH6); Choline-phosphate cytidylyltransferase; Choline/ethanolamine kinase; Choline/EthanolaminePhosphoTransferase

Genes in the diagram
CHKA, CHPT1

Metabolites
Adenosine diphosphate; Adenosine triphosphate; Carbon dioxide; CDP-Choline; CDP-ethanolamine; Choline; Cytidine monophosphate; Cytidine triphosphate; DG(20:4(8Z,11Z,14Z,17Z)/18:2(9Z,12Z)/0:0); Ethanolamine; Hydrogen Ion; O-Phosphoethanolamine; PC(20:4(8Z,11Z,14Z,17Z)/18:2(9Z,12Z)); PE(20:4(8Z,11Z,14Z,17Z)/18:2(9Z,12Z)); PE-NMe(20:4(8Z,11Z,14Z,17Z)/18:2(9Z,12Z)); PE-NMe2(20:4(8Z,11Z,14Z,17Z)/18:2(9Z,12Z)); Phosphorylcholine; PS(20:4(8Z,11Z,14Z,17Z)/18:2(9Z,12Z)); Pyrophosphate; S-Adenosylhomocysteine; S-Adenosylmethionine

References
PMID 16305752, PMID 19393038, PMID 6859873